One subsystem of Path2Models BMID000000142384, a genome-scale metabolic model of Eubacterium rectale DSM 17629: 23 reactions and 23 genes.
The model assigns no subsystems; reactions are grouped by the KEGG pathway of their KEGG reaction, so a group may be only a fragment of its pathway. Arrows are two-way because the pipeline did not curate directions.

1. N6-(1,2-dicarboxyethyl)AMP AMP-lyase (fumarate-forming), EC 4.3.2.2
   AMP + fumarate(2-) ⇌ N(6)-(1,2-dicarboxylatoethyl)-AMP(4-)  (intracellular)
   Genes: EUR_09340
   KEGG R01083

2. IMP:L-aspartate ligase (GDP-forming), EC 6.3.4.4
   H(+) + IMP(2-) + L-aspartate(1-) + GTP ⇌ 2 H(+) + GDP(2-) + N(6)-(1,2-dicarboxylatoethyl)-AMP(4-) + phosphate  (intracellular)
   Genes: EUR_18370 or EUR_21140
   KEGG R01135

3. hydrogen-carbonate:L-glutamine amido-ligase (ADP-forming, carbamate-phosphorylating), EC 6.3.5.5
   H2O + 2 ATP + L-glutamine zwitterion + bicarbonate ⇌ 2 H(+) + carbamoyl phosphate(2-) + 2 ADP + L-glutamate + phosphate  (intracellular)
   Genes: EUR_03490 or EUR_03500
   KEGG R00575

4. carbamoyl-phosphate:L-aspartate carbamoyltransferase, EC 2.1.3.2
   H(+) + N-carbamoyl-L-aspartate(2-) + phosphate ⇌ carbamoyl phosphate(2-) + L-aspartate(1-)  (intracellular)
   Genes: EUR_27760 or EUR_27770
   KEGG R01397

5. L-aspartate:ammonia ligase (AMP-forming), EC 6.3.1.1, 6.3.5.4
   H(+) + diphosphate(3-) + AMP + L-asparagine zwitterion ⇌ NH4(+) + ATP + L-aspartate(1-)  (intracellular)
   Genes: EUR_23140 or EUR_30780
   KEGG R00483

6. L-aspartate:L-glutamine amido-ligase (AMP-forming), EC 6.3.5.4
   H2O + ATP + L-glutamine zwitterion + L-aspartate(1-) ⇌ H(+) + diphosphate(3-) + AMP + L-asparagine zwitterion + L-glutamate  (intracellular)
   Genes: EUR_30780 or EUR_23140 or EUR_14120 or EUR_18420
   KEGG R00578

7. L-Asparagine amidohydrolase, EC 3.5.1.1, 3.5.1.38, 3.5.5.4
   NH4(+) + L-aspartate(1-) ⇌ L-asparagine zwitterion + H2O  (intracellular)
   Genes: EUR_23140 or EUR_30780
   KEGG R00485

8. L-Aspartate:2-oxoglutarate aminotransferase, EC 2.6.1.1
   oxaloacetate + L-glutamate ⇌ 2-oxoglutarate + L-aspartate(1-)  (intracellular)
   Genes: EUR_01980 or EUR_23200
   KEGG R00355

9. L-Alanine:2-oxoglutarate aminotransferase, EC 2.6.1.2
   pyruvate + L-glutamate ⇌ 2-oxoglutarate + L-alanine zwitterion  (intracellular)
   Genes: EUR_23200 or EUR_01980
   KEGG R00258

10. L-Glutamate:NADP+ oxidoreductase (transaminating), EC 1.4.1.13
   H(+) + 2-oxoglutarate + L-glutamine zwitterion + NADPH ⇌ NADP(+) + 2 L-glutamate  (intracellular)
   Genes: EUR_14120 or EUR_18420 or EUR_01980 or EUR_06210 or EUR_30780
   KEGG R00114

11. L-glutamate:NAD+ oxidoreductase (transaminating), EC 1.4.1.14
   H(+) + NADH(2-) + 2-oxoglutarate + L-glutamine zwitterion ⇌ NAD(+) + 2 L-glutamate  (intracellular)
   Genes: EUR_14120 or EUR_18420 or EUR_01980 or EUR_06210 or EUR_30780
   KEGG R00093

12. L-Glutamate:NADP+ oxidoreductase (deaminating), EC 1.4.1.13, 1.4.1.2, 1.4.1.3, 1.4.1.4
   H2O + NADP(+) + L-glutamate ⇌ H(+) + NH4(+) + 2-oxoglutarate + NADPH  (intracellular)
   Genes: EUR_06210 or EUR_01980 or EUR_14120 or EUR_18420
   KEGG R00248

13. L-glutamate:NAD+ oxidoreductase (deaminating), EC 1.4.1.2, 1.4.1.3, 1.4.1.4
   H2O + NAD(+) + L-glutamate ⇌ H(+) + NADH(2-) + NH4(+) + 2-oxoglutarate  (intracellular)
   Genes: EUR_06210 or EUR_01980 or EUR_14120 or EUR_18420
   KEGG R00243

14. L-Alanine:NAD+ oxidoreductase (deaminating), EC 1.4.1.1
   H2O + L-alanine zwitterion + NAD(+) ⇌ H(+) + NADH(2-) + NH4(+) + pyruvate  (intracellular)
   Genes: EUR_23200
   KEGG R00396

15. L-Aspartic acid:oxygen oxidoreductase (deaminating), EC 1.4.3.15, 1.4.3.16, 1.4.3.2
   H2O + dioxygen + L-aspartate(1-) ⇌ NH4(+) + hydrogen peroxide + oxaloacetate  (intracellular)
   Genes: EUR_20650
   KEGG R00357

16. L-Glutamate:ammonia ligase (ADP-forming), EC 6.3.1.2
   H(+) + L-glutamine zwitterion + ADP + phosphate ⇌ NH4(+) + ATP + L-glutamate  (intracellular)
   Genes: EUR_03220 or EUR_26000
   KEGG R00253

17. L-glutamine:D-fructose-6-phosphate isomerase (deaminating), EC 2.6.1.16
   L-glutamine zwitterion + beta-D-fructofuranose 6-phosphate(2-) ⇌ 2-ammonio-2-deoxy-D-glucopyranose 6-phosphate(1-) + L-glutamate  (intracellular)
   Genes: EUR_03570 or EUR_05440 or EUR_08670
   KEGG R00768

18. L-Glutamine amidohydrolase, EC 1.4.1.13, 1.4.7.1, 3.5.1.2, 3.5.1.38, 4.3.3.6, 6.3.5.4, 6.3.5.5
   H2O + L-glutamine zwitterion ⇌ NH4(+) + L-glutamate  (intracellular)
   Genes: EUR_03220 or EUR_26000
   KEGG R00256

19. Carbon-dioxide:ammonia ligase (ADP-forming,carbamate-phosphorylating), EC 6.3.4.16
   3 H(+) + carbamoyl phosphate(2-) + 2 ADP + phosphate ⇌ CO(2) + NH4(+) + H2O + 2 ATP  (intracellular)
   Genes: EUR_25440
   KEGG R00149

20. L-alanine:oxaloacetate aminotransferase, EC 2.6.1.12
   pyruvate + L-aspartate(1-) ⇌ L-alanine zwitterion + oxaloacetate  (intracellular)
   Genes: EUR_23200
   KEGG R00400

21. L-Alanine:glyoxylate aminotransferase, EC 2.6.1.44
   pyruvate + glycine ⇌ L-alanine zwitterion + glyoxylate  (intracellular)
   Genes: EUR_23200
   KEGG R00369

22. L-Citrulline:L-aspartate ligase (AMP-forming), EC 6.3.4.5
   H(+) + diphosphate(3-) + AMP + (N(omega)-L-arginino)succinate(1-) ⇌ L-citrulline zwitterion + ATP + L-aspartate(1-)  (intracellular)
   Genes: EUR_11830
   KEGG R01954

23. 2-(Nomega-L-arginino)succinate arginine-lyase (fumarate-forming), EC 4.3.2.1
   L-argininium(1+) + fumarate(2-) ⇌ (N(omega)-L-arginino)succinate(1-)  (intracellular)
   Genes: EUR_17320
   KEGG R01086

Genes: EUR_09340, EUR_18370, EUR_21140, EUR_03490, EUR_03500, EUR_27760, EUR_27770, EUR_23140, EUR_30780, EUR_14120, EUR_18420, EUR_20650, EUR_01980, EUR_23200, EUR_11830, EUR_17320, EUR_06210, EUR_03220, EUR_26000, EUR_03570, EUR_05440, EUR_08670, EUR_25440

Subsystem: Alanine, aspartate and glutamate metabolism